Nucleotides in an organism or community that the file does not name
Subsystem of SRR9206394.asm1 (Gibbons-Lab/2021_microbiome_course_data), a genome-scale metabolic model of an organism or community that the file does not name. It holds 6 reactions and 6 genes.
The model file names no subsystems; reactions are grouped by the subsystem or pathway that their identifiers have in BiGG, VMH, KEGG or MetaCyc, so a group may be only a fragment of its pathway.

1. Adenylate kinase (d form)
   DAMP + DATP ⇌ 2 DADP  (cytosol)
   Genes: k141_100_79

2. 3'-Phospho-5'-adenylyl sulfate 3'-phosphohydrolase, EC 3.1.3.7
   H2O + 3'-Phosphoadenylyl sulfate → Adenosine 5'-phosphosulfate + Phosphate  (cytosol)
   Genes: k141_46_32

3. Adenylate kinase
   CMP + CTP ⇌ 2 CDP  (cytosol)
   Genes: k141_100_79

4. Adenylate kinase
   CTP + DCMP ⇌ CDP + DCDP  (cytosol)
   Genes: k141_100_79

5. Nucleoside-diphosphatase (dUDP), EC 3.6.1.23
   DUDP + H2O → DUMP + H+ + Phosphate  (cytosol)
   Genes: k141_66_129

6. Sulfate adenylyltransferase, EC 2.7.7.4
   ATP + H+ + Sulfate → Adenosine 5'-phosphosulfate + Diphosphate  (cytosol)
   Genes: k141_46_30 or (k141_46_28 and k141_46_29)